One subsystem of Path2Models BMID000000141377, a genome-scale metabolic model of Streptococcus suis (strain 98HAH33): 3 reactions and 1 gene.
The model assigns no subsystems; reactions are grouped by the KEGG pathway of their KEGG reaction, so a group may be only a fragment of its pathway. Arrows are two-way because the pipeline did not curate directions.

reaction | equation | compartment | EC | gene rule | PMID
R07893 | H2O + OPC6-trans-2-enoyl-CoA <-> OPC6-3-hydroxyacyl-CoA | intracellular | 4.2.1.17, 4.2.1.74 | MetaCyc_GI2E_1869_MONOMER | -
R07889 | H2O + OPC8-trans-2-enoyl-CoA <-> OPC8-3-hydroxyacyl-CoA | intracellular | 4.2.1.17, 4.2.1.74 | MetaCyc_GI2E_1869_MONOMER | -
R07897 | H2O + OPC4-trans-2-enoyl-CoA <-> OPC4-3-hydroxyacyl-CoA | intracellular | 4.2.1.17, 4.2.1.74 | MetaCyc_GI2E_1869_MONOMER | -

Subsystem: alpha-Linolenic acid metabolism